Methane metabolism in Methanocaldococcus vulcanius (strain ATCC 700851 / DSM 12094 / M7)
Subsystem of Path2Models BMID000000140852, a genome-scale metabolic model of Methanocaldococcus vulcanius (strain ATCC 700851 / DSM 12094 / M7). It holds 47 reactions and 133 genes.
The model assigns no subsystems; reactions are grouped by the KEGG pathway of their KEGG reaction, so a group may be only a fragment of its pathway. Arrows are two-way because the pipeline did not curate directions.

1. D-fructose-1,6-bisphosphate D-glyceraldehyde-3-phosphate-lyase (glycerone-phosphate-forming) (MNXR2184_i), EC 4.1.2.13
   D-fructofuranose 1,6-bisphosphate(4-) <-> D-glyceraldehyde 3-phosphate + glycerone phosphate  (intracellular)
   Genes: METVU_RS01820 or fbp or METVU_RS07045 or MetaCyc_GHFP_374_MONOMER or MetaCyc_GHFP_1454_MONOMER

2. D-Fructose-1,6-bisphosphate 1-phosphohydrolase (MNXR39683_i), EC 3.1.3.11
   H2O + D-fructofuranose 1,6-bisphosphate(4-) <-> beta-D-fructofuranose 6-phosphate(2-) + phosphate  (intracellular)
   Genes: fbp or pfkC

3. D-arabino-hex-3-ulose-6-phosphate isomerase (MNXR36673_i), EC 5.3.1.27
   beta-D-fructofuranose 6-phosphate(2-) <-> D-arabino-hex-3-ulose 6-phosphate(2-)  (intracellular)
   Genes: hxlB or MetaCyc_GHFP_398_MONOMER

4. D-arabino-hex-3-ulose-6-phosphate formaldehyde-lyase (D-ribulose-5-phosphate-forming) (MNXR5933_i), EC 4.1.2.-, 4.1.2.43
   D-ribulose 5-phosphate(2-) + formaldehyde <-> D-arabino-hex-3-ulose 6-phosphate(2-)  (intracellular)
   Genes: METVU_RS02665 or METVU_RS05765 or MetaCyc_GHFP_1190_MONOMER

5. ATP:D-fructose-6-phosphate 1-phosphotransferase (MNXR39694_i), EC 2.7.1.11
   H(+) + D-fructofuranose 1,6-bisphosphate(4-) + ADP <-> ATP + beta-D-fructofuranose 6-phosphate(2-)  (intracellular)
   Genes: pfkC or fbp

6. O-phospho-L-serine phosphohydrolase (MNXR4486_i), EC 3.1.3.2, 3.1.3.26, 3.1.3.3, 3.1.3.8
   H2O + O-phospho-L-serine <-> L-serine + phosphate  (intracellular)
   Genes: serB or MetaCyc_GHFP_1712_MONOMER

7. 5,10-Methylenetetrahydrofolate:glycine hydroxymethyltransferase (MNXR2619_i), EC 2.1.2.1
   (6R)-5,10-methylenetetrahydrofolate + H2O + glycine <-> L-serine + (6S)-5,6,7,8-tetrahydrofolate  (intracellular)
   Genes: glyA or MetaCyc_GHFP_764_MONOMER

8. 5,10-methylenetetrahydromethanopterin:glycine hydroxymethyltransferase (MNXR18595_i), EC 2.1.2.-, 2.1.2.1
   H2O + glycine + 5,10-methylenetetrahydromethanopterin(3-) <-> L-serine + 5,6,7,8-tetrahydromethanopterin(3-)  (intracellular)
   Genes: glyA

9. R08058 (MNXR17799_i), EC 4.3.-.-
   H2O + 5,10-methylenetetrahydromethanopterin(3-) <-> formaldehyde + 5,6,7,8-tetrahydromethanopterin(3-)  (intracellular)
   Genes: METVU_RS05765 or MetaCyc_GHFP_1190_MONOMER

10. Formylmethanofuran:5,6,7,8-tetrahydromethanopterin 5-formyltransferase (MNXR6072_i), EC 2.3.1.101
   H(+) + N-formylmethanofuran(5-) + 5,6,7,8-tetrahydromethanopterin(3-) <-> methanofuranate(4-) + N(5)-formyl-5,6,7,8-tetrahydromethanopterin(3-)  (intracellular)
   Genes: fhcD or MetaCyc_GHFP_504_MONOMER

11. R08060 (MNXR17801_i), EC 1.2.99.5
   N-formylmethanofuran(5-) + H2O <-> methanofuranate(4-) + formate  (intracellular)
   Genes: METVU_RS03475 or METVU_RS03500 or fwdC or fwdA or fwdD or METVU_RS03920 or fwdF or METVU_RS03930 or METVU_RS04490 or METVU_RS07325

12. Formylmethanofuran:(acceptor) oxidoreductase (MNXR56435_i), EC 1.2.99.5
   4 H(+) + methanofuranate(4-) + CO(2) + AH2 <-> N-formylmethanofuran(5-) + H2O + an oxidized electron acceptor  (intracellular)
   Genes: METVU_RS03475 or METVU_RS03500 or fwdC or fwdA or fwdD or METVU_RS03920 or fwdF or METVU_RS03930 or METVU_RS04490 or METVU_RS07325 or MetaCyc_GHFP_719_MONOMER or MetaCyc_GHFP_810_MONOMER or MetaCyc_GHFP_724_MONOMER or MetaCyc_GHFP_808_MONOMER or MetaCyc_GHFP_1511_MONOMER

13. Formate:NAD+ oxidoreductase (MNXR2200_i), EC 1.2.1.2
   formate + NAD(+) <-> NADH(2-) + CO(2)  (intracellular)
   Genes: METVU_RS03485 or METVU_RS03490 or METVU_RS05695 or MetaCyc_GHFP_1176_MONOMER

14. pyruvate:ferredoxin 2-oxidoreductase (CoA-acetylating) (MNXR56605_i), EC 1.2.7.-, 1.2.7.1
   H(+) + CO(2) + reduced ferredoxin + acetyl-CoA(4-) <-> CoA + oxidized ferredoxin + pyruvate  (intracellular)
   Genes: METVU_RS05660 or porD or porA or porB or METVU_RS06430 or MetaCyc_GHFP_1170_MONOMER or MetaCyc_GHFP_1171_MONOMER or MetaCyc_GHFP_1173_MONOMER

15. carbon-monoxide,water:ferredoxin oxidoreductase (MNXR8397_i), EC 1.2.7.4
   CO(2) + reduced ferredoxin <-> oxidized ferredoxin + H2O + carbon monoxide(1+)  (intracellular)
   Genes: cooS or METVU_RS05680 or acsB or cdhB or cdhA

16. carbon monoxide dehydrogenase/acetyl-CoA synthase (CODH/ACS) (MNXR18594_i), EC 1.2.7.4, 1.2.99.2, 2.1.1.245, 2.3.1.-, 2.3.1.169
   H(+) + acetyl-CoA(4-) + 5,6,7,8-tetrahydromethanopterin(3-) <-> CoA + 5-methyl-5,6,7,8-tetrahydromethanopterin + carbon monoxide(1+)  (intracellular)
   Genes: acsB or cdhD or acsC or cdhC or cooS or METVU_RS05680 or cdhB or cdhA

17. 5,10-Methylenetetrahydromethanopterin:coenzyme-F420 oxidoreductase (MNXR6987_i), EC 1.5.99.11
   H(+) + reduced coenzyme F420 + 5,10-methylenetetrahydromethanopterin(3-) <-> H(+) + 5-methyl-5,6,7,8-tetrahydromethanopterin + coenzyme gamma-F420-2(4-)  (intracellular)
   Genes: mer

18. 5-Methyl-5,6,7,8-tetrahydromethanopterin:2-mercaptoethanesulfonate 2-methyltransferas (MNXR5759_i), EC 2.1.1.86
   5,6,7,8-tetrahydromethanopterin(3-) + methyl-CoM(1-) <-> 5-methyl-5,6,7,8-tetrahydromethanopterin + coenzyme M  (intracellular)
   Genes: mtrE or mtrD or mtrC or METVU_RS00755 or mtrA or METVU_RS00765 or mtrG or mtrH or MetaCyc_GHFP_157_MONOMER or MetaCyc_GHFP_158_MONOMER or MetaCyc_GHFP_152_MONOMER or MetaCyc_GHFP_153_MONOMER or MetaCyc_GHFP_154_MONOMER or MetaCyc_GHFP_155_MONOMER or MetaCyc_GHFP_156_MONOMER or MetaCyc_GHFP_159_MONOMER

19. Coenzyme B:coenzyme M:methanophenazine oxidoreductase (MNXR36055_i), EC 1.8.98.1
   methanophenazine + coenzyme M + Coenzyme B <-> CoM-S-S-CoB(4-) + dihydromethanophenazine  (intracellular)
   Genes: hdrB or hdrC or hdrB or hdrC or METVU_RS03505 or METVU_RS07295

20. 2-(Methylthio)ethanesulfonate:N-(7-thioheptanoyl)-3-O-phosphothreonine S-(2-sulfoethyl)thiotransferase (MNXR36056_i), EC 2.8.4.1
   methyl-CoM(1-) + Coenzyme B <-> CoM-S-S-CoB(4-) + methane  (intracellular)
   Genes: mcrB or mcrD or mcrC or mcrG or mcrA or atwA or mcrB or mcrG or mcrA or mcrD or METVU_RS07210

21. 5,10-Methylenetetrahydromethanopterin:coenzyme-F420 oxidoreductase (MNXR6366_i), EC 1.12.98.2, 1.5.99.9
   H(+) + reduced coenzyme F420 + 5,10-(methanylylidene)tetrahydromethanopterin(2-) <-> 2 H(+) + coenzyme gamma-F420-2(4-) + 5,10-methylenetetrahydromethanopterin(3-)  (intracellular)
   Genes: METVU_RS01490 or hmd

22. R08059 (MNXR17800_i), EC 1.5.1.-
   NADPH + 5,10-(methanylylidene)tetrahydromethanopterin(2-) <-> NADP(+) + 5,10-methylenetetrahydromethanopterin(3-)  (intracellular)
   Genes: hmd or METVU_RS01490

23. hydrogen:N5,N10-methenyltetraydromethanopterin oxidoreductase (MNXR56088_i), EC 1.12.98.2, 1.5.99.9
   H(+) + 5,10-methylenetetrahydromethanopterin(3-) <-> 5,10-(methanylylidene)tetrahydromethanopterin(2-) + H2  (intracellular)
   Genes: MetaCyc_GHFP_27_MONOMER

24. 5,10-Methenyltetrahydromethanopterin 10-hydrolase (decyclizing) (MNXR5519_i), EC 3.5.4.27
   H2O + 5,10-(methanylylidene)tetrahydromethanopterin(2-) <-> H(+) + N(5)-formyl-5,6,7,8-tetrahydromethanopterin(3-)  (intracellular)
   Genes: mch or MetaCyc_GHFP_1378_MONOMER

25. Hydrogen:Coenzyme F420 oxidoreductase (MNXR55332_i), EC 1.12.98.1
   H(+) + reduced coenzyme F420 <-> H(+) + coenzyme gamma-F420-2(4-) + H2  (intracellular)
   Genes: METVU_RS03070 or METVU_RS03075 or METVU_RS03080 or frhD or fsr or METVU_RS04370 or frhA or frhD or frhG or frhB or MetaCyc_GHFP_721_MONOMER or MetaCyc_GHFP_1297_MONOMER or MetaCyc_GHFP_1299_MONOMER or MetaCyc_GHFP_906_MONOMER

26. L-glutamate:coenzyme F420-1 ligase (GDP-forming) (MNXR55557_i), EC 6.3.2.34
   H(+) + coenzyme F420-1(3-) + GTP + L-glutamate <-> H(+) + GDP(2-) + coenzyme gamma-F420-2(4-) + phosphate  (intracellular)
   Genes: METVU_RS08385

27. L-glutamate:coenzyme gamma-F420-2 (ADP-forming) (MNXR36613_i), EC 6.3.2.32
   H(+) + ADP + coenzyme alpha-F420-3(5-) + phosphate <-> ATP + coenzyme gamma-F420-2(4-) + L-glutamate  (intracellular)
   Genes: cofF

28. L-glutamate:coenzyme F420-0 ligase (GDP-forming) (MNXR55556_i), EC 6.3.2.31
   H(+) + F420-0(2-) + GTP + L-glutamate <-> H(+) + coenzyme F420-1(3-) + GDP(2-) + phosphate  (intracellular)
   Genes: METVU_RS08385

29. 3-Phosphoserine:2-oxoglutarate aminotransferase (MNXR32268_i), EC 2.6.1.52
   2-oxoglutarate + O-phospho-L-serine <-> 3-phospho-hydroxypyruvate + L-glutamate  (intracellular)

30. 3-Phospho-D-glycerate:NAD+ 2-oxidoreductase (MNXR4184_i), EC 1.1.1.95
   H(+) + NADH(2-) + 3-phospho-hydroxypyruvate <-> 3-phospho-D-glycerate + NAD(+)  (intracellular)
   Genes: serA or MetaCyc_GHFP_1444_MONOMER

31. 2-Phospho-D-glycerate 2,3-phosphomutase (MNXR4195_i), EC 5.4.2.1, 5.4.2.4
   3-phospho-D-glycerate <-> 2-phospho-D-glycerate  (intracellular)
   Genes: apgM or METVU_RS03810 or MetaCyc_GHFP_733_MONOMER or MetaCyc_GHFP_790_MONOMER

32. 2-phospho-D-glycerate hydro-lyase (phosphoenolpyruvate-forming) (MNXR1898_i), EC 4.2.1.11
   H2O + phosphoenolpyruvate <-> 2-phospho-D-glycerate  (intracellular)
   Genes: eno or MetaCyc_GHFP_1657_MONOMER

33. ATP:(R)-glycerate 2-phosphotransferase (MNXR2757_i), EC 2.7.1.165, 2.7.1.31
   H(+) + 2-phospho-D-glycerate + ADP <-> D-glycerate + ATP  (intracellular)
   Genes: MetaCyc_GHFP_1271_MONOMER

34. (S)-malate:NAD+ oxidoreductase (MNXR3464_i), EC 1.1.1.299, 1.1.1.37, 1.1.1.38
   H(+) + NADH(2-) + oxaloacetate <-> NAD(+) + (S)-malate  (intracellular)
   Genes: mdhB or MetaCyc_GHFP_367_MONOMER

35. (R)-2-hydroxyacid:NAD+ oxidoreductase (MNXR4857_i), EC 1.1.1.-, 1.1.1.272, 1.1.1.337
   H(+) + NADH(2-) + 3-sulfonatopyruvate(2-) <-> (R)-3-sulfolactate + NAD(+)  (intracellular)
   Genes: comC or MetaCyc_GHFP_749_MONOMER

36. (R)-2-phospho-3-sulfolactate phosphohydrolase (MNXR4481_i), EC 3.1.3.71
   (2R)-2-O-phosphonato-3-sulfonatolactate(4-) + H2O <-> (R)-3-sulfolactate + phosphate  (intracellular)
   Genes: comB or MetaCyc_GHFP_380_MONOMER

37. formate:NADP+ oxidoreductase (MNXR6148_i), EC 1.2.1.2, 1.2.1.43
   formate + NADP(+) <-> CO(2) + NADPH  (intracellular)
   Genes: METVU_RS03485 or METVU_RS03490 or METVU_RS05695 or MetaCyc_GHFP_1176_MONOMER

38. sulfopyruvate carboxy-lyase (MNXR4878_i), EC 4.1.1.79
   H(+) + 3-sulfonatopyruvate(2-) <-> CO(2) + sulfoacetaldehyde  (intracellular)
   Genes: comE or comD or MetaCyc_GHFP_1542_MONOMER

39. ATP:pyruvate,water phosphotransferase (MNXR4414_i), EC 2.7.9.2
   H2O + pyruvate + ATP <-> 2 H(+) + AMP + phosphoenolpyruvate + phosphate  (intracellular)
   Genes: ppsA or pyk or MetaCyc_GHFP_956_MONOMER

40. (2R)-O-phospho-3-sulfolactate sulfo-lyase (MNXR4482_i), EC 4.4.1.19
   (2R)-2-O-phosphonato-3-sulfonatolactate(4-) <-> phosphoenolpyruvate + HSO(3)(-)  (intracellular)
   Genes: comA or MetaCyc_GHFP_1543_MONOMER

41. L-Serine:glyoxylate aminotransferase (MNXR5465_i), EC 2.6.1.45
   L-serine + glyoxylate <-> glycine + 3-hydroxypyruvate  (intracellular)
   Genes: glyA

42. (2S)-lactyl-2-diphospho-5'-guanosine:7,8-didemethyl-8-hydroxy-5-deazariboflavin lactylphosphotransferase (MNXR3262_i), EC 2.7.8.28
   H(+) + GMP(3-) + F420-0(2-) <-> 7,8-didemethyl-8-hydroxy-5-deazariboflavin + L-lactyl-2-diphospho-5'-guanosine  (intracellular)
   Genes: cofD or MetaCyc_GHFP_820_MONOMER

43. 4-hydroxyphenylpyruvate:5-amino-6-(D-ribitylamino)uracil 4-hydroxybenzyltransferase (MNXR9048_i), EC 2.5.1.77
   3 H(+) + NH4(+) + 7,8-didemethyl-8-hydroxy-5-deazariboflavin + oxalate(2-) + 2 5'-deoxyadenosine + 2 L-methionine zwitterion <-> H(+) + 3-(4-hydroxyphenyl)pyruvate + 2 S-adenosyl-L-methionine + H2O + 5-amino-6-(D-ribitylamino)uracil  (intracellular)
   Genes: cofG or cofH or MetaCyc_GHFP_189_MONOMER or MetaCyc_GHFP_753_MONOMER

44. GTP:2-phospho-L-lactate guanylyltransferase (MNXR3325_i), EC 2.7.7.68
   H(+) + (2S)-2-phospholactate + GTP <-> diphosphate(3-) + L-lactyl-2-diphospho-5'-guanosine  (intracellular)
   Genes: cofC or MetaCyc_GHFP_88_MONOMER

45. Acetate:CoA ligase (AMP-forming) (MNXR453_i), EC 6.2.1.1
   diphosphate(3-) + AMP + acetyl-CoA(4-) <-> CoA + acetate + ATP  (intracellular)
   Genes: MetaCyc_GHFP_1334_MONOMER

46. ATP:acetate phosphotransferase (MNXR390_i), EC 2.7.2.1, 2.7.2.15
   acetyl phosphate(2-) + ADP <-> acetate + ATP  (intracellular)
   Genes: MetaCyc_GHFP_235_MONOMER

47. acetyl-CoA:phosphate acetyltransferase (MNXR4502_i), EC 2.3.1.8
   CoA + acetyl phosphate(2-) <-> acetyl-CoA(4-) + phosphate  (intracellular)

Genes: METVU_RS01820, fbp, METVU_RS07045, MetaCyc_GHFP_374_MONOMER, MetaCyc_GHFP_1454_MONOMER, eno, MetaCyc_GHFP_1657_MONOMER, apgM, METVU_RS03810, MetaCyc_GHFP_733_MONOMER, MetaCyc_GHFP_790_MONOMER, pfkC, METVU_RS05660, porD, porA, porB, METVU_RS06430, MetaCyc_GHFP_1170_MONOMER, MetaCyc_GHFP_1171_MONOMER, MetaCyc_GHFP_1173_MONOMER, mdhB, MetaCyc_GHFP_367_MONOMER, METVU_RS02665, METVU_RS05765, MetaCyc_GHFP_1190_MONOMER, hxlB, MetaCyc_GHFP_398_MONOMER, serA, MetaCyc_GHFP_1444_MONOMER, serB, MetaCyc_GHFP_1712_MONOMER, glyA, MetaCyc_GHFP_764_MONOMER, comC, MetaCyc_GHFP_749_MONOMER, ppsA, pyk, MetaCyc_GHFP_956_MONOMER, METVU_RS03485, METVU_RS03490, METVU_RS05695, MetaCyc_GHFP_1176_MONOMER, cooS, METVU_RS05680, acsB, cdhB, cdhA, METVU_RS01490, hmd, mch, MetaCyc_GHFP_1378_MONOMER, fhcD, MetaCyc_GHFP_504_MONOMER, METVU_RS03475, METVU_RS03500, fwdC, fwdA, fwdD, METVU_RS03920, fwdF, METVU_RS03930, METVU_RS04490, METVU_RS07325, mer, METVU_RS03070, METVU_RS03075, METVU_RS03080, frhD, fsr, METVU_RS04370, frhA, frhG, frhB, MetaCyc_GHFP_721_MONOMER, MetaCyc_GHFP_1297_MONOMER, MetaCyc_GHFP_1299_MONOMER, MetaCyc_GHFP_906_MONOMER, cdhD, acsC, cdhC, mcrB, mcrD, mcrC, mcrG, mcrA, atwA, METVU_RS07210, mtrE, mtrD, mtrC, METVU_RS00755, mtrA, METVU_RS00765, mtrG, mtrH, MetaCyc_GHFP_157_MONOMER, MetaCyc_GHFP_158_MONOMER, MetaCyc_GHFP_152_MONOMER, MetaCyc_GHFP_153_MONOMER, MetaCyc_GHFP_154_MONOMER, MetaCyc_GHFP_155_MONOMER, MetaCyc_GHFP_156_MONOMER, MetaCyc_GHFP_159_MONOMER, hdrB, hdrC, METVU_RS03505, METVU_RS07295, comA, MetaCyc_GHFP_1543_MONOMER, comB, MetaCyc_GHFP_380_MONOMER, comE, comD, MetaCyc_GHFP_1542_MONOMER, MetaCyc_GHFP_719_MONOMER, MetaCyc_GHFP_810_MONOMER, MetaCyc_GHFP_724_MONOMER, MetaCyc_GHFP_808_MONOMER, MetaCyc_GHFP_1511_MONOMER, cofG, cofH, MetaCyc_GHFP_189_MONOMER, MetaCyc_GHFP_753_MONOMER, cofD, MetaCyc_GHFP_820_MONOMER, cofC, MetaCyc_GHFP_88_MONOMER, METVU_RS08385, cofF, MetaCyc_GHFP_1334_MONOMER, MetaCyc_GHFP_1271_MONOMER, MetaCyc_GHFP_27_MONOMER, MetaCyc_GHFP_235_MONOMER